1056 (emmaatlls/git_repository_emma): Starch and sucrose metabolism
Organism: an organism or community that the file does not name
8 reactions and 6 genes.
The model file names no subsystems; reactions are grouped by the subsystem or pathway that their identifiers have in BiGG, VMH, KEGG or MetaCyc, so a group may be only a fragment of its pathway.

1. RXN-12960 (MAK)
   ATP + Maltose <=> ADP + H+ + Alpha-maltose 1-phosphate  (cytosol)
   Genes: LGNGDG_04622

2. Maltosyltransferase  4 units specific (MALTT)
   2 Alpha-maltose 1-phosphate => Glycogen 4 units linear glucan + 2 Phosphate  (cytosol)
   Genes: LGNGDG_04621

3. 1 4 alpha glucan branching enzyme  glyg4n   bglyg4n (GLBRAN3)
   Glycogen 4 units linear glucan => Branching glycogen 4 units  (cytosol)
   Genes: LGNGDG_04620

4. Glycogen debranching enzyme  bglyg4n   glyg4n (GLDBRAN3)
   Branching glycogen 4 units => Glycogen 4 units linear glucan  (cytosol)
   Genes: LGNGDG_04624

5. Isoamylase (ISOAML)
   Branching glycogen 4 units + H2O => Maltotetraose  (cytosol)
   Genes: LGNGDG_04624

6. Alpha glucosidase (MALT), EC 3.2.1.20
   H2O + Maltose => 2 D-Glucose  (cytosol)
   Genes: LGNGDG_02237

7. Maltose 6  phosphate glucosidase (MAL6PG), EC 3.2.1.122
   H2O + Maltose 6'-phosphate <=> D-Glucose 6-phosphate + D-Glucose  (cytosol)

8. MNXR86162 (PEPA)
   Maltose + Phosphate => H2O + Maltose 6'-phosphate  (cytosol)
   Genes: LGNGDG_03201